Pathway: Folate transport and metabolism - Alteromonas mediterranea MED64
KEGG pathway amag04981
Organism: Alteromonas mediterranea MED64 (Prokaryotes > Bacteria > other Gammaproteobacteria > Alteromonas)
Derived from the reference map by orthology, which does not show that the pathway is active here.
Class: Organismal Systems > Digestive system

Genes
  I533_14045: 5-formyltetrahydrofolate cyclo-ligase [K01934; EC 6.3.3.2]
  I533_02845: dihydrofolate reductase type I, trimethoprim resistance [K00287; EC 1.5.1.3]
  glyA (I533_12580): serine hydroxymethyltransferase [K00600; EC 2.1.2.1]
  I533_02955: thymidylate synthase [K00560; EC 2.1.1.45]
  I533_05100: B12-dependent methionine synthase [K00548; EC 2.1.1.13]
